# De Novo Triacylglycerol Biosynthesis TG(20:2(11Z,14Z)/14:1(9Z)/20:4(5Z,8Z,11Z,14Z)) (PW142675)

Organism: Mus musculus
Category: Metabolic
Propagated by homology from PW035426

## Summary
A triglyceride (TG, triacylglycerol, TAG, or triacylglyceride) is an ester derived from glycerol and three fatty acids. Triglycerides are the main constituents of body fat in humans and other animals, as well as vegetable fat. They are also present in the blood to enable the bidirectional transference of adipose fat and blood glucose from the liver, and are a major component of human skin oils. (Wikipedia) De novo biosynthesis of triglycerides is also known as the phosphatidic acid pathway, and it is mainly associated with the liver and adipose tissue. All membrane-localized enzymes are coloured dark green in the image. First, dihydroxyacetone phosphate (or glycerone phosphate) from glycolysis is used by the cytosolic enzyme glycerol-3-phosphate dehydrogenase [NAD(+)] to synthesize sn-glycerol 3-phosphate. Second, the mitochondrial outer membrane enzyme glycerol-3-phosphate acyltransferase esterifies an acyl-group to the sn-1 position of sn-glycerol 3-phosphate to form 1-acyl-sn-glycerol 3-phosphate (lysophosphatidic acid or LPA). The next three steps are localized to the endoplasmic reticulum membrane. The enzyme 1-acyl-sn-glycerol-3-phosphate acyltransferase converts LPA into phosphatidic acid (1,2-diacyl-sn-glycerol 3-phosphate) by esterifying an acyl-group to the sn-2 position of the glycerol backbone. Next, magnesium-dependent phosphatidate phosphatase catalyzes the conversion of phosphatidic acid into diacylglycerol. Last, the enzyme diacylglycerol O-acyltransferase synthesizes triacylglycerol from diacylglycerol and a fatty acyl-CoA.

## Reactions among these elements
1. Dihydroxyacetone phosphate + NADH => Glycerol 3-phosphate + NAD; catalysed by Glycerol-3-phosphate dehydrogenase [NAD(+)], cytoplasmic (Gpd1)
2. Eicosadienoyl-CoA + Glycerol 3-phosphate => Coenzyme A + LysoPA(20:2(11Z,14Z)/0:0); catalysed by Glycerol-3-phosphate acyltransferase (Gpam)
3. LysoPA(20:2(11Z,14Z)/0:0) + Myristoleoyl-CoA => Coenzyme A + PA(20:2(11Z,14Z)/14:1(9Z)); catalysed by 1-Acyl-sn-glycerol-3-phosphate acyltransferase
4. PA(20:2(11Z,14Z)/14:1(9Z)) + Water => DG(20:2(11Z,14Z)/14:1(9Z)/0:0) + Phosphate; catalysed by Phosphatidate phosphatase
5. DG(20:2(11Z,14Z)/14:1(9Z)/0:0) + Arachidonyl-CoA => TG(20:2(11Z,14Z)/14:1(9Z)/20:4(5Z,8Z,11Z,14Z)) + Coenzyme A; catalysed by Diacylglycerol O-acyltransferase

## Proteins
Glycerol-3-phosphate dehydrogenase [NAD(+)], cytoplasmic (Gpd1, P13707); Glycerol-3-phosphate dehydrogenase [NAD(+)], cytoplasmic (Gpd1, Q5DTS5); Glycerol-3-phosphate acyltransferase; 1-acyl-sn-glycerol-3-phosphate acyltransferase

## Genes in the diagram
Gpam, Agpat1, Lpin1, Dgat1

## Metabolites
Arachidonyl-CoA; Coenzyme A; DG(20:2(11Z,14Z)/14:1(9Z)/0:0); Dihydroxyacetone phosphate; Eicosadienoyl-CoA; Glycerol 3-phosphate; Hydrogen Ion; LysoPA(20:2(11Z,14Z)/0:0); Myristoleoyl-CoA; NAD; NADH; PA(20:2(11Z,14Z)/14:1(9Z)); Phosphate; TG(20:2(11Z,14Z)/14:1(9Z)/20:4(5Z,8Z,11Z,14Z)); Water